Glycine, serine and threonine metabolism in Bifidobacterium dentium (strain ATCC 27534 / DSM 20436 / JCM 1195 / Bd1)
Subsystem of Path2Models BMID000000141231, a genome-scale metabolic model of Bifidobacterium dentium (strain ATCC 27534 / DSM 20436 / JCM 1195 / Bd1). It holds 25 reactions and 46 genes.
The model assigns no subsystems; reactions are grouped by the KEGG pathway of their KEGG reaction, so a group may be only a fragment of its pathway. Arrows are two-way because the pipeline did not curate directions.

- H2O + L-cystathionine dizwitterion <=> homocysteine zwitterion + L-serine in the intracellular. L-serine hydro-lyase (adding homocysteine; L-cystathionine-forming) (EC 4.2.1.22), encoded by BDP_0670. KEGG R01290.
- homocysteine zwitterion + betaine <=> N,N-dimethylglycine zwitterion + L-methionine zwitterion in the intracellular. Trimethylaminoacetate:L-homosysteine S-methyltransferase (EC 2.1.1.5), encoded by BDP_1085. KEGG R02821.
- H2O + O-phospho-L-serine <=> L-serine + phosphate in the intracellular. O-phospho-L-serine phosphohydrolase (EC 3.1.3.2, 3.1.3.26, 3.1.3.3, 3.1.3.8), encoded by BDP_0750 or MetaCyc_GH09_742_MONOMER. KEGG R00582.
- (6R)-5,10-methylenetetrahydrofolate + H2O + glycine <=> L-serine + (6S)-5,6,7,8-tetrahydrofolate in the intracellular. 5,10-Methylenetetrahydrofolate:glycine hydroxymethyltransferase (EC 2.1.2.1), encoded by BDP_1264 or MetaCyc_GH09_1232_MONOMER. KEGG R00945.
- NH4(+) + pyruvate <=> L-serine in the intracellular. L-serine ammonia-lyase (EC 4.2.1.13, 4.3.1.15, 4.3.1.17, 4.3.1.19), encoded by BDP_0875 or BDP_2220 or MetaCyc_GH09_864_MONOMER. KEGG R00220.
- H2O + D-glyceraldehyde 3-phosphate + L-tryptophan zwitterion <=> L-serine + (1S,2R)-1-C-(indol-3-yl)glycerol 3-phosphate(2-) in the intracellular. L-serine hydro-lyase [adding 1-C-(indol-3-yl)glycerol 3-phosphate; L-tryptophan and glyceraldehyde-3-phosphate-forming] (EC 4.2.1.20), encoded by BDP_1191 or BDP_1192 or MetaCyc_GH09_1164_MONOMER or MetaCyc_GH09_1165_MONOMER. KEGG R02722.
- H2O + L-cysteine zwitterion <=> H(+) + L-serine + hydrogen sulfide in the intracellular. L-serine hydro-lyase (adding hydrogen sulfide, L-cysteine-forming) (EC 4.2.1.22, 4.4.1.1), encoded by BDP_0670. KEGG R00891.
- L-serine + glyoxylate <=> glycine + 3-hydroxypyruvate in the intracellular. L-Serine:glyoxylate aminotransferase (EC 2.6.1.45), encoded by BDP_1264. KEGG R00588.
- glycine + acetaldehyde <=> L-allothreonine zwitterion in the intracellular. L-Allothreonine acetaldehyde-lyase (EC 4.1.2.48, 4.1.2.49, 4.1.2.5), encoded by BDP_0729. KEGG R06171.
- glycine + acetaldehyde <=> L-threonine zwitterion in the intracellular. L-threonine acetaldehyde-lyase (glycine-forming) (EC 4.1.2.48, 4.1.2.5), encoded by BDP_0729 or MetaCyc_GH09_721_MONOMER. KEGG R00751.
- NH4(+) + 2-oxobutanoate <=> L-threonine zwitterion in the intracellular. L-threonine ammonia-lyase (2-oxobutanoate-forming) (EC 4.3.1.19), encoded by BDP_2220 or MetaCyc_GH09_2140_MONOMER. KEGG R00996.
- O-phosphonato-L-homoserine(2-) + H2O <=> L-threonine zwitterion + phosphate in the intracellular. O-phospho-L-homoserine phosphate-lyase (adding water;L-threonine-forming) (EC 4.2.3.1, 4.2.99.2), encoded by BDP_1265 or MetaCyc_GH09_1233_MONOMER. KEGG R01466.
- 2 H(+) + NADH(2-) + L-2-amino-3-oxobutanoate <=> L-threonine zwitterion + NAD(+) in the intracellular. L-threonine:NAD+ oxidoreductase (EC 1.1.1.103), encoded by MetaCyc_GH09_416_MONOMER. KEGG R01465.
- H(+) + NADH(2-) + 3-phospho-hydroxypyruvate <=> 3-phospho-D-glycerate + NAD(+) in the intracellular. 3-Phospho-D-glycerate:NAD+ 2-oxidoreductase (EC 1.1.1.95), encoded by BDP_1553 or MetaCyc_GH09_409_MONOMER. KEGG R01513.
- 3-phospho-D-glycerate <=> 2-phospho-D-glycerate in the intracellular. 2-Phospho-D-glycerate 2,3-phosphomutase (EC 5.4.2.1, 5.4.2.4), encoded by BDP_0516 or BDP_1018 or BDP_1223 or BDP_1229 or BDP_2208 or MetaCyc_GH09_248_MONOMER or MetaCyc_GH09_507_MONOMER or MetaCyc_GH09_828_MONOMER or MetaCyc_GH09_997_MONOMER or MetaCyc_GH09_2126_MONOMER. KEGG R01518.
- H(+) + 3-phospho-D-glycerate + ADP <=> D-glycerate + ATP in the intracellular. ATP:(R)-glycerate 3-phosphotransferase (EC 2.7.1.31), encoded by BDP_1377 or MetaCyc_GH09_1337_MONOMER. KEGG R01514.
- H(+) + NADH(2-) + L-aspartate 4-semialdehyde <=> L-homoserine zwitterion + NAD(+) in the intracellular. L-Homoserine:NAD+ oxidoreductase (EC 1.1.1.3), encoded by BDP_1929. KEGG R01773.
- H(+) + O-phosphonato-L-homoserine(2-) + ADP <=> ATP + L-homoserine zwitterion in the intracellular. ATP:L-homoserine O-phosphotransferase (EC 2.7.1.39), encoded by BDP_1928 or MetaCyc_GH09_1860_MONOMER. KEGG R01771.
- H(+) + L-aspartate 4-semialdehyde + NADPH <=> L-homoserine zwitterion + NADP(+) in the intracellular. L-homoserine:NADP+ oxidoreductase (EC 1.1.1.3), encoded by BDP_1929 or MetaCyc_GH09_1861_MONOMER. KEGG R01775.
- H(+) + 4-phosphonato-L-aspartic acid(2-) + NADPH <=> L-aspartate 4-semialdehyde + NADP(+) + phosphate in the intracellular. L-Aspartate-4-semialdehyde:NADP+ oxidoreductase (phosphorylating) (EC 1.2.1.11), encoded by BDP_0232 or MetaCyc_GH09_220_MONOMER. KEGG R02291.
- H(+) + NADH(2-) + lipoylprotein <=> dihydrolipoylprotein + NAD(+) in the intracellular. dihydrolipoylprotein:NAD+ oxidoreductase (EC 1.8.1.4), encoded by BDP_1305. KEGG R03815.
- NH4(+) + dihydrolipoylprotein + (6R)-5,10-methylenetetrahydrofolate <=> (6S)-5,6,7,8-tetrahydrofolate + S(8)-aminomethyldihydrolipoylprotein in the intracellular. S-aminomethyldihydrolipoylprotein:(6S)-tetrahydrofolate aminomethyltransferase (ammonia-forming) (EC 2.1.2.10), encoded by BDP_1264. KEGG R04125.
- ATP + L-aspartate(1-) <=> 4-phosphonato-L-aspartic acid(2-) + ADP in the intracellular. ATP:L-aspartate 4-phosphotransferase (EC 2.7.2.4), encoded by BDP_0230 or BDP_0231 or MetaCyc_GH09_218_MONOMER or MetaCyc_GH09_219_MONOMER or MetaCyc_GH09_1861_MONOMER. KEGG R00480.
- 2-oxoglutarate + O-phospho-L-serine <=> 3-phospho-hydroxypyruvate + L-glutamate in the intracellular. 3-Phosphoserine:2-oxoglutarate aminotransferase (EC 2.6.1.52), encoded by BDP_0522 or MetaCyc_GH09_513_MONOMER. KEGG R04173.
- NH4(+) + hydrogen peroxide + methylglyoxal <=> ammonioacetone + H2O + dioxygen in the intracellular. aminoacetone:oxygen oxidoreductase(deaminating) (EC 1.4.3.21, 1.4.3.4), no gene assigned. KEGG R02529.

Genes: BDP_0516, BDP_1018, BDP_1223, BDP_1229, BDP_2208, MetaCyc_GH09_248_MONOMER, MetaCyc_GH09_507_MONOMER, MetaCyc_GH09_828_MONOMER, MetaCyc_GH09_997_MONOMER, MetaCyc_GH09_2126_MONOMER, BDP_1377, MetaCyc_GH09_1337_MONOMER, BDP_1553, MetaCyc_GH09_409_MONOMER, BDP_0670, BDP_0729, BDP_0230, BDP_0231, MetaCyc_GH09_218_MONOMER, MetaCyc_GH09_219_MONOMER, MetaCyc_GH09_1861_MONOMER, BDP_0522, MetaCyc_GH09_513_MONOMER, BDP_0750, MetaCyc_GH09_742_MONOMER, BDP_1264, MetaCyc_GH09_1232_MONOMER, BDP_2220, MetaCyc_GH09_2140_MONOMER, MetaCyc_GH09_721_MONOMER, BDP_1265, MetaCyc_GH09_1233_MONOMER, BDP_0232, MetaCyc_GH09_220_MONOMER, BDP_0875, MetaCyc_GH09_864_MONOMER, BDP_1928, MetaCyc_GH09_1860_MONOMER, BDP_1929, BDP_1305, BDP_1191, BDP_1192, MetaCyc_GH09_1164_MONOMER, MetaCyc_GH09_1165_MONOMER, BDP_1085, MetaCyc_GH09_416_MONOMER